glycogen biosynthesis III (from alpha-maltose 1-phosphate) in an organism or community that the file does not name
Subsystem of metacyc_16_0_correct_with_REVERSE (sthiele/pyasp), a genome-scale metabolic model of an organism or community that the file does not name. It holds 3 reactions.
The model file names no subsystems; reactions are grouped by the subsystem or pathway that their identifiers have in BiGG, VMH, KEGG or MetaCyc, so a group may be only a fragment of its pathway.

- alpha-D-glucose 6-phosphate: C6H11O9P + ADP-alpha-D-glucose: C16H23N5O15P2 <-> H+: H + trehalose 6-phosphate: C12H21O14P + ADP: C10H12N5O10P2 in the CCO-CYTOSOL. RXN-761, no gene assigned.
- ATP: C10H12N5O13P3 + alpha-maltose: C12H22O11 <-> H+: H + ADP: C10H12N5O10P2 + maltose-1-phosphate: C12H21O14P in the CCO-CYTOSOL. ATP:alpha-maltose 1-phosphotransferase, no gene assigned.
- trehalose 6-phosphate: C12H21O14P + H2O: H2O <-> trehalose: C12H22O11 + phosphate: HO4P in the CCO-CYTOSOL. Trehalose-6-phosphate phosphohydrolase, no gene assigned.